MetaCyc:D-galactose degradation I (Leloir pathway) in an organism or community that the file does not name
Subsystem of Model Exported from COBRA Toolbox (emilpaulitz/PCM), a genome-scale metabolic model of an organism or community that the file does not name. It holds 10 reactions and 2 genes.

1. Phosphoglucomutase, EC 5.4.2.2
   beta-D-glucose 6-phosphate + 0.0396001 prot_G01322 => Glucose 1-phosphate  (chloroplast)
   Genes: ATAre_6_5G50090

2. Phosphoglucomutase (reversible), EC 5.4.2.2
   Glucose 1-phosphate + 0.116747 prot_G01322 => beta-D-glucose 6-phosphate  (chloroplast)
   Genes: ATAre_6_5G50090

3. UDP-glucose:alpha-D-galactose-1-phosphate uridylyltransferase (reversible), EC 2.7.7.12
   UDP-alpha-D-galactose + 2 H+, proton + Glucose 1-phosphate + 0.44804 prot_standard => UDP-Glucose + alpha-D-Galactose 1-phosphate  (chloroplast)
   Note: Evidence and GPR from Uniprot or BRENDA

4. UDP-glucose:alpha-D-galactose-1-phosphate uridylyltransferase, EC 2.7.7.12
   UDP-Glucose + alpha-D-Galactose 1-phosphate + 0.44804 prot_standard => UDP-alpha-D-galactose + 2 H+, proton + Glucose 1-phosphate  (chloroplast)
   Note: Evidence and GPR from Uniprot or BRENDA

5. UDPG epimerase (reversible), EC 5.1.3.2
   UDP-alpha-D-galactose + 0.188198 prot_G00545 => UDP-Glucose  (chloroplast)
   Genes: ATAre_6_2G37770

6. UDPG epimerase, EC 5.1.3.2
   UDP-Glucose + 0.188198 prot_G00545 => UDP-alpha-D-galactose  (chloroplast)
   Genes: ATAre_6_2G37770

7. ATP:alpha-D-galactose 1-phosphotransferase, EC 2.7.1.6
   Adenosine 5-triphosphate + H+, proton + alpha-D-Galactose + 0.44804 prot_standard => Adenosine 5-diphosphate + alpha-D-Galactose 1-phosphate  (chloroplast)
   Note: Evidence and GPR from Uniprot or BRENDA

8. ATP:alpha-D-galactose 1-phosphotransferase (reversible), EC 2.7.1.6
   Adenosine 5-diphosphate + alpha-D-Galactose 1-phosphate + 0.44804 prot_standard => Adenosine 5-triphosphate + H+, proton + alpha-D-Galactose  (chloroplast)
   Note: Evidence and GPR from Uniprot or BRENDA

9. alpha-D-glucose 1,6-phosphomutase, EC 5.4.2.2
   2 H+, proton + Glucose 1-phosphate + 0.116747 prot_G01322 => D-Glucose 6-phosphate  (chloroplast)
   Genes: ATAre_6_5G50090

10. alpha-D-glucose 1,6-phosphomutase (reversible), EC 5.4.2.2
   D-Glucose 6-phosphate + 0.0396001 prot_G01322 => 2 H+, proton + Glucose 1-phosphate  (chloroplast)
   Genes: ATAre_6_5G50090